Murein Recycling in an organism or community that the file does not name
Subsystem of JX_bin_8_pep (JianfengLiu1/Biohydrogen_GEMs_iMeta), a genome-scale metabolic model of an organism or community that the file does not name. It holds 16 reactions and 12 genes.
The model file names no subsystems; reactions are grouped by the subsystem or pathway that their identifiers have in BiGG, VMH, KEGG or MetaCyc, so a group may be only a fragment of its pathway.

1. L-alanyl-gamma-L-glutamate peptidase, EC 3.4.13.18
   L-alanine-L-glutamate + H2O => L-Alanine + L-Glutamate  (cytosol)
   Genes: JX_bin_8_GM000565

2. Murein D,D-endopeptidase (murein5px4p) (periplasm)
   H2O + Two disacharide linked murein units, pentapeptide crosslinked tetrapeptide (A2pm->D-ala) (middle of chain) => Two linked disacharide pentapeptide and tetrapeptide murein units (uncrosslinked, middle of chain)  (periplasm)
   Genes: JX_bin_8_GM000630 or JX_bin_8_GM001146

3. Murein D,D-endopeptidase (murein4px4px4p) (periplasm)
   H2O + Three disacharide linked murein units (tetrapeptide crosslinked tetrapeptide (A2pm->D-ala) & tetrapeptide corsslinked tetrapeptide (A2pm->D-ala)) (middle of chain) => Three disacharide linked murein units (tetrapeptide crosslinked tetrapeptide (A2pm->D-ala), one uncrosslinked tetrapaptide) (middle of chain)  (periplasm)
   Genes: JX_bin_8_GM000630 or JX_bin_8_GM001146

4. Murein lytic transglycosylase (murein4px4p4p) (periplasm)
   Three disacharide linked murein units (tetrapeptide crosslinked tetrapeptide (A2pm->D-ala), one uncrosslinked tetrapaptide) (middle of chain) => N-Acetyl-D-glucosamine(anhydrous)N-Acetylmuramyl-tetrapeptide + Two disacharide linked murein units, tetrapeptide corsslinked tetrapeptide (A2pm->D-ala) (middle of chain)  (periplasm)
   Genes: JX_bin_8_GM000895 or JX_bin_8_GM001380 or JX_bin_8_GM001615

5. N-Acetyl-D-glucosamine(anhydrous)N-Acetylmuramyl-tetrapeptide amidase (periplasm)
   N-Acetyl-D-glucosamine(anhydrous)N-Acetylmuramyl-tetrapeptide + H2O => L-alanine-D-glutamate-meso-2,6-diaminoheptanedioate-D-alanine + N-Acetyl-D-glucosamine(anhydrous)N-Acetylmuramic acid  (periplasm)
   Genes: JX_bin_8_GM001721

6. Tetrapeptide L,D-carboxypeptidase (periplasm)
   L-alanine-D-glutamate-meso-2,6-diaminoheptanedioate-D-alanine + H2O => L-alanine-D-glutamate-meso-2,6-diaminoheptanedioate + D-Alanine  (periplasm)
   Genes: JX_bin_8_GM000630

7. Tripeptide (LalaDgluMdap) transport via ABC system (periplasm)
   L-alanine-D-glutamate-meso-2,6-diaminoheptanedioate [periplasm] + ATP [cytosol] + H2O [cytosol] => L-alanine-D-glutamate-meso-2,6-diaminoheptanedioate [cytosol] + ADP [cytosol] + H+ [cytosol] + Phosphate [cytosol]
   Genes: JX_bin_8_GM001022 or (JX_bin_8_GM001022 and JX_bin_8_GM001023)

8. UDP-N-acetylmuramate:L-alanyl-gamma-D-glutamyl-meso-diaminopimelate ligase
   L-alanine-D-glutamate-meso-2,6-diaminoheptanedioate + ATP + UDP-N-acetylmuramate => ADP + H+ + Phosphate + UDP-N-acetylmuramoyl-L-alanyl-D-gamma-glutamyl-meso-2,6-diaminopimelate  (cytosol)

9. N-Acetyl-D-glucosamine(anhydrous)N-Acetylmuramyl-tetrapeptide L,D-carboxypeptidase (periplasmic)
   N-Acetyl-D-glucosamine(anhydrous)N-Acetylmuramyl-tetrapeptide + H2O => D-Alanine + N-Acetyl-D-glucosamine(anhydrous)N-Acetylmuramyl-tripeptide  (periplasm)
   Genes: JX_bin_8_GM000630

10. N-Acetyl-D-glucosamine(anhydrous)N-Acetylmuramyl-tripeptide amidase (periplasm)
   N-Acetyl-D-glucosamine(anhydrous)N-Acetylmuramyl-tripeptide + H2O => L-alanine-D-glutamate-meso-2,6-diaminoheptanedioate + N-Acetyl-D-glucosamine(anhydrous)N-Acetylmuramic acid  (periplasm)
   Genes: JX_bin_8_GM001721

11. Murein D,D-endopeptidase (murein4px4p) (periplasm)
   H2O + Two disacharide linked murein units, tetrapeptide corsslinked tetrapeptide (A2pm->D-ala) (middle of chain) => Two linked disacharide tetrapeptide murein units (uncrosslinked, middle of chain)  (periplasm)
   Genes: JX_bin_8_GM000630 or JX_bin_8_GM001146

12. Murein lytic transglycosylase (murein4p4p) (periplasm)
   Two linked disacharide tetrapeptide murein units (uncrosslinked, middle of chain) => 2 N-Acetyl-D-glucosamine(anhydrous)N-Acetylmuramyl-tetrapeptide  (periplasm)
   Genes: JX_bin_8_GM000895 or JX_bin_8_GM001380 or JX_bin_8_GM001615

13. Murein L,D-endopeptidase (murein3px3p) (periplasm)
   H2O + Two disacharide linked murein units, tripeptide crosslinked tripeptide (A2pm->A2pm) (middle of chain) => Two linked disacharide tripeptide murein units (uncrosslinked, middle of chain)  (periplasm)
   Genes: JX_bin_8_GM001093 or JX_bin_8_GM001396 or JX_bin_8_GM001731

14. Murein lytic transglycosylase (murein3p3p) (periplasm)
   Two linked disacharide tripeptide murein units (uncrosslinked, middle of chain) => 2 N-Acetyl-D-glucosamine(anhydrous)N-Acetylmuramyl-tripeptide  (periplasm)
   Genes: JX_bin_8_GM000895 or JX_bin_8_GM001380 or JX_bin_8_GM001615

15. Murein L,D-endopeptidase (murein5px3p) (periplasm)
   H2O + Two disacharide linked murein units, pentapeptide corsslinked tripeptide (A2pm->A2pm) (middle of chain) => Two linked disacharide pentapeptide and tripeptide murein units (uncrosslinked, middle of chain)  (periplasm)
   Genes: JX_bin_8_GM001093 or JX_bin_8_GM001396 or JX_bin_8_GM001731

16. Murein lytic transglycosylase (murein4p3p) (periplasm)
   Two linked disacharide tetrapeptide and tripeptide murein units (uncrosslinked, middle of chain) => N-Acetyl-D-glucosamine(anhydrous)N-Acetylmuramyl-tripeptide + N-Acetyl-D-glucosamine(anhydrous)N-Acetylmuramyl-tetrapeptide  (periplasm)
   Genes: JX_bin_8_GM000895 or JX_bin_8_GM001380 or JX_bin_8_GM001615